Arginine and proline metabolism in Lachnospiraceae bacterium MD335
Subsystem of 1235793.0 (lanl/friendlyNets), a genome-scale metabolic model of Lachnospiraceae bacterium MD335. It holds 15 reactions and 19 genes.
The model file names no subsystems; reactions are grouped by the subsystem or pathway that their identifiers have in BiGG, VMH, KEGG or MetaCyc, so a group may be only a fragment of its pathway.

1. N2-Acetyl-L-ornithine:2-oxoglutarate aminotransferase, EC 2.6.1.11
   2-Oxoglutarate + N-Acetylornithine ⇌ 2-Acetamido-5-oxopentanoate + L-Glutamate  (cytosol)
   Genes: EOS51941.1

2. ATP:L-glutamate 5-phosphotransferase, EC 2.7.2.11
   L-Glutamate + ATP → L-Glutamyl 5-phosphate + ADP  (cytosol)
   Genes: EOS46326.1

3. L-glutamate-5-semialdehyde:NADP+ 5-oxidoreductase (phosphorylating), EC 1.2.1.41
   NADPH + H+ + L-Glutamyl 5-phosphate → L-Glutamate5-semialdehyde + NADP + Phosphate  (cytosol)
   Genes: EOS46585.1

4. L-glutamate 5-semialdehyde dehydratase (spontaneous)
   L-Glutamate5-semialdehyde → H2O + H+ + 1-Pyrroline-5-carboxylate  (cytosol)

5. L-Proline:NADP+ 5-oxidoreductase, EC 1.5.1.2
   NADP + L-Proline ⇌ 1-Pyrroline-5-carboxylate + NADPH + 2 H+  (cytosol)
   Genes: EOS53183.1

6. L-Proline:NAD+ 5-oxidoreductase, EC 1.5.1.2
   NAD + L-Proline ⇌ NADH + 2 H+ + 1-Pyrroline-5-carboxylate  (cytosol)
   Genes: EOS53183.1

7. Acetyl-CoA:L-glutamate N-acetyltransferase, EC 2.3.1.1
   Acetyl-CoA + L-Glutamate → N-Acetyl-L-glutamate + CoA + H+  (cytosol)
   Genes: EOS45563.1 or EOS43003.1 or EOS43863.1 or EOS49587.1 or EOS51278.1 or EOS42996.1 or EOS49523.1 or EOS46763.1 or EOS48383.1 or EOS52961.1 or EOS51939.1

8. N2-Acetyl-L-ornithine:L-glutamate N-acetyltransferase, EC 2.3.1.35
   N-Acetylornithine + L-Glutamate ⇌ Ornithine + N-Acetyl-L-glutamate  (cytosol)
   Genes: EOS51939.1

9. L-ornithine carboxy-lyase (putrescine-forming), EC 4.1.1.17
   Ornithine + H+ → Putrescine + CO2  (cytosol)
   Genes: EOS51536.1

10. carboxyspermidine:NADP+ oxidoreductase, EC 1.5.1.-, 1.5.1.43
   NADPH + H+ + Putrescine + L-Aspartate4-semialdehyde → H2O + NADP + (2S)-2-amino-5-[(3-aminopropyl)amino]pentanoate  (cytosol)

11. carboxyspermidine carboxy-lyase (spermidine-forming), EC 4.1.1.-, 4.1.1.96
   (2S)-2-amino-5-[(3-aminopropyl)amino]pentanoate + H+ → CO2 + Spermidine  (cytosol)

12. Carbamoyl-phosphate:L-ornithine carbamoyltransferase, EC 2.1.3.3
   Ornithine + Carbamoylphosphate → Phosphate + H+ + Citrulline  (cytosol)
   Genes: EOS53185.1

13. ATP:N-acetyl-L-glutamate 5-phosphotransferase, EC 2.7.2.8
   ATP + N-Acetyl-L-glutamate ⇌ n-acetylglutamyl-phosphate + ADP  (cytosol)
   Genes: EOS51940.1

14. N-acetyl-L-glutamate-5-semialdehyde:NADP+ 5-oxidoreductase (phosphrylating), EC 1.2.1.38
   NADPH + H+ + n-acetylglutamyl-phosphate → NADP + Phosphate + 2-Acetamido-5-oxopentanoate  (cytosol)
   Genes: EOS51843.1

15. L-arginine carboxy-lyase (agmatine-forming), EC 4.1.1.19
   L-Arginine + H+ → Agmatine + CO2  (cytosol)
   Genes: EOS51536.1